One subsystem of PS_utrecht_gapfilled_RCH2-Succinate (NJPBioInfoProjects/bf768_final_project_psimiae_database), a genome-scale metabolic model of an organism or community that the file does not name: 19 reactions and 5 genes.
The model file names no subsystems; reactions are grouped by the subsystem or pathway that their identifiers have in BiGG, VMH, KEGG or MetaCyc, so a group may be only a fragment of its pathway.

1. L-lactate reversible transport via proton symport
   H+ [extracellular space] + L-Lactate [extracellular space] <=> H+ [cytosol] + L-Lactate [cytosol]
   Genes: PS417_24105
   MetaNetX MNXR101277

2. O2 transport via diffusion
   O2 [extracellular space] => O2 [cytosol]
   MetaNetX MNXR102090

3. Transport of citrate, extracellular, EC 2.A.1.6.-
   H+ [extracellular space] + Citrate [extracellular space] <=> H+ [cytosol] + Citrate [cytosol]
   Genes: (PS417_19370 and PS417_00520) or PS417_07230
   MetaNetX MNXR96746

4. Transport of a-ketoglutarate, extracellular, EC 2.A.1.6.-
   2-Oxoglutarate [extracellular space] + H+ [extracellular space] <=> 2-Oxoglutarate [cytosol] + H+ [cytosol]
   Genes: PS417_06725
   MetaNetX MNXR95661

5. Methanol diffusion
   Methanol [extracellular space] <=> Methanol [cytosol]
   MetaNetX MNXR101464

6. S-adenosylmethionine permease SAM3
   S-Adenosyl-L-methionine [extracellular space] + H+ [extracellular space] <=> H+ [cytosol] + S-Adenosyl-L-methionine [cytosol]
   MetaNetX MNXR95810

7. L-alanine transport in via proton symport
   H+ [extracellular space] + L-Alanine [extracellular space] <=> L-Alanine [cytosol] + H+ [cytosol]
   MetaNetX MNXR95704

8. L-lysine transport out via proton antiport reversible
   L-Lysine [cytosol] + H+ [extracellular space] <=> L-Lysine [extracellular space] + H+ [cytosol]
   MetaNetX MNXR101267

9. Transport of putrescine, extracellular
   H+ [extracellular space] + Putrescine [extracellular space] <=> H+ [cytosol] + Putrescine [cytosol]
   MetaNetX MNXR103340

10. spermidine transport in via proton antiport
   Spermidine [cytosol] + H+ [extracellular space] <=> Spermidine [extracellular space] + H+ [cytosol]
   MetaNetX MNXR104497

11. Biotin uptake
   H+ [extracellular space] + BIOT [extracellular space] <=> H+ [cytosol] + BIOT [cytosol]
   MetaNetX MNXR96334

12. Cob(1)alamin transport via ABC system (periplasm), EC 3.6.3.33
   Cbl [extracellular space] + ATP [cytosol] + H2O [cytosol] <=> Cbl [cytosol] + H+ [cytosol] + ADP [cytosol] + Phosphate [cytosol]
   MetaNetX MNXR135737, MNXR96471

13. Nicotinate transport (Plasma membrane)
   Niacin [extracellular space] <=> Niacin [cytosol]
   MetaNetX MNXR101808

14. Thiamine transporter
   H+ [extracellular space] + Thiamin [extracellular space] <=> H+ [cytosol] + Thiamin [cytosol]
   MetaNetX MNXR138863

15. ARGt2
   L-Arginine [extracellular space] + H+ [extracellular space] <=> L-Arginine [cytosol] + H+ [cytosol]
   MetaNetX MNXR95953

16. L-cysteine reversible transport via proton symport
   L-Cysteine [extracellular space] + H+ [extracellular space] <=> H+ [cytosol] + L-Cysteine [cytosol]
   MetaNetX MNXR97027

17. Pantothenate reversible transport via proton symport
   H+ [extracellular space] + PAN [extracellular space] <=> H+ [cytosol] + PAN [cytosol]
   MetaNetX MNXR103053

18. L-proline transport in via proton symport
   L-Proline [extracellular space] + H+ [extracellular space] <=> L-Proline [cytosol] + H+ [cytosol]
   MetaNetX MNXR103211

19. Transport of succinate, extracellular, EC 2.A.56.-.-
   Succinate [extracellular space] + H+ [extracellular space] => Succinate [cytosol] + H+ [cytosol]
   MetaNetX MNXR104622

Genes: PS417_24105, PS417_19370, PS417_00520, PS417_07230, PS417_06725

Subsystem: Transport, extracellular